EMBL GEMs Tamlana nanhaiensis FHC16: Butanoate metabolism
Organism: Tamlana nanhaiensis FHC16
3 reactions and 3 genes.
The model file names no subsystems; reactions are grouped by the subsystem or pathway that their identifiers have in BiGG, VMH, KEGG or MetaCyc, so a group may be only a fragment of its pathway.

reaction | equation | compartment | EC | gene rule | PMID
ACTD: Acetoin dehydrogenase | NAD+ + R Acetoin => H+ + NADH + Diacetyl | cytosol | 1.1.1.303 | WP_044625150.1 | -
ACTDa: Acetoin dehydrogenase | NADP+ + R Acetoin => H+ + NADPH + Diacetyl | cytosol | - | WP_044625150.1 | -
HCO3E: HCO3 equilibration reaction | CO2 + H2O <=> H+ + Bicarbonate | cytosol | 4.2.1.1 | WP_044625425.1 or WP_044625426.1 (can also be spontaneous) | -